# Styrene degradation - Acinetobacter sp. NyZ410
KEGG pathway acny00643
Organism: Acinetobacter sp. NyZ410 (Prokaryotes > Bacteria > other Gammaproteobacteria > Acinetobacter)
Projected from a reference pathway through KEGG orthologs, so not all of it need apply to this organism.
Only part of this genome's gene assignments is listed here.
Class: Metabolism > Xenobiotics biodegradation and metabolism

Reactions
- 4-Maleylacetoacetate <=> 4-Fumarylacetoacetate (R03181, EC 5.2.1.2). Catalysed by maleylacetoacetate isomerase: maiA (MTO68_17030).
